AGORA2 Escherichia coli KTE75: Butanoate metabolism
Organism: Escherichia coli KTE75
9 reactions and 11 genes.

- (S)-3-hydroxybutanoyl-CoA(4-) <-> (R)-3-hydroxybutanoyl-CoA(4-) in the cytosol. (S)-3-Hydroxybutanoyl-coa[c] 3-epimerase (EC 5.1.2.3), encoded by (A1UM_RS20800 or A1UM_RS12430) or (A1UM_RS20800 or A1UM_RS12430). MetaNetX MNXR6494.
- Acetoacetyl-CoA + Acetate <-> Acetoacetate + Acetyl-CoA in the cytosol. Acetyl-CoA:acetoacetyl-CoA transferase, reversible (EC 2.8.3.8), encoded by (A1UM_RS21450 or A1UM_RS02510) and (A1UM_RS21455 or A1UM_RS02510). MetaNetX MNXR340.
- (R)-3-hydroxybutyrate + NAD+ <-> Acetoacetate + H+ + NADH in the cytosol. (R)-3-Hydroxybutanoate:NAD+ oxidoreductase (EC 1.1.1.30), encoded by A1UM_RS18665. MetaNetX MNXR943.
- Acetate + Butanoyl-CoA <-> Acetyl-CoA + Butyrate in the cytosol. Acetyl-CoA:butyrate-CoA transferase, reversible (EC 2.8.3.8), encoded by (A1UM_RS02510 or A1UM_RS21455) and (A1UM_RS21450 or A1UM_RS02510). MetaNetX MNXR980.
- FAD + glutaryl-CoA(5-) + H+ -> crotonoyl-CoA(4-) + CO2 + FADH2 in the cytosol. glutaryl-CoA dehydrogenase (EC 1.3.8.6), no gene assigned. MetaNetX MNXR83034.
- crotonoyl-CoA(4-) + H+ + NADH <-> Butanoyl-CoA + NAD+ in the cytosol. acyl-CoA dehydrogenase (butanoyl-CoA) (EC 1.3.8.1), encoded by A1UM_RS24375. MetaNetX MNXR410.
- D-Malate + NAD+ -> CO2 + NADH + Pyruvate in the cytosol. malate decarboxylating oxidoreductase (decarboxylating) (EC 1.1.1.83), encoded by A1UM_RS02050 and A1UM_RS02050. MetaNetX MNXR3382.
- H2O + NAD+ + Succinic semialdehyde <-> 2 H+ + NADH + Succinate in the cytosol. succinate-semialdehyde dehydrogenase (NAD), reversible (EC 1.2.1.16, 1.2.1.24), encoded by A1UM_RS03180 or WP_001563673.1. MetaNetX MNXR4909.
- H2O + NADP+ + Succinic semialdehyde <-> 2 H+ + NADPH + Succinate in the cytosol. succinate-semialdehyde dehydrogenase (NADP), reversible (EC 1.2.1.16), encoded by A1UM_RS19040. MetaNetX MNXR4910.